One subsystem of AGORA2 Tropheryma whipplei str Twist, a genome-scale metabolic model of Tropheryma whipplei str Twist, version 2.01: 11 reactions and 11 genes.

- N6-(1,2-Dicarboxyethyl)-AMP <-> AMP + Fumarate in the cytosol. adenylsuccinate lyase (EC 4.3.2.2), encoded by 203267.1.peg.791.
- (S)-2-[5-Amino-1-(5-phospho-D-ribosyl)imidazole-4-carboxamido]succinate <-> 5-Amino-1-(5-Phospho-D-ribosyl)imidazole-4-carboxamide + Fumarate in the cytosol. adenylosuccinate lyase (EC 4.3.2.2), encoded by 203267.1.peg.791.
- 10-Formyltetrahydrofolate + 5-Amino-1-(5-Phospho-D-ribosyl)imidazole-4-carboxamide <-> 5-Formamido-1-(5-phospho-D-ribosyl)imidazole-4-carboxamide + 5,6,7,8-Tetrahydrofolate in the cytosol. Phosphoribosylaminoimidazolecarboxamide Formyltransferase (EC 2.1.2.3), encoded by 203267.6.102_12.peg.
- Water + IMP <-> 5-Formamido-1-(5-phospho-D-ribosyl)imidazole-4-carboxamide in the cytosol. IMP Cyclohydrolase (EC 2.1.2.3, 3.5.4.10), encoded by 203267.6.102_12.peg.
- L-glutamine + Water + 5-Phospho-alpha-D-ribose 1-diphosphate -> L-glutamate + Diphosphate + 5-Phospho-beta-D-ribosylamine in the cytosol. Glutamine Phosphoribosyldiphosphate Amidotransferase (EC 2.4.2.14), encoded by 203267.6.906.peg.
- ATP + Glycine + 5-Phospho-beta-D-ribosylamine -> ADP + N1-(5-Phospho-D-ribosyl)glycinamide + proton + hydrogenphosphate in the cytosol. phosphoribosylglycinamide synthetase (EC 6.3.4.13), encoded by 203267.6.909.peg.
- 10-Formyltetrahydrofolate + N1-(5-Phospho-D-ribosyl)glycinamide -> N2-Formyl-N1-(5-phospho-D-ribosyl)glycinamide + proton + 5,6,7,8-Tetrahydrofolate in the cytosol. phosphoribosylglycinamide formyltransferase, irreversible (EC 2.1.2.2), encoded by 203267.6.101_3.peg.
- ATP + N2-Formyl-N1-(5-phospho-D-ribosyl)glycinamide + L-glutamine + Water -> ADP + 2-(Formamido)-N1-(5-phospho-D-ribosyl)acetamidine + L-glutamate + proton + hydrogenphosphate in the cytosol. Phosphoribosylformylglycinamidine Synthase (EC 6.3.5.3), encoded by 203267.6.978_5.peg or 203267.6.980_6.peg or 203267.6.981_7.peg.
- ATP + 2-(Formamido)-N1-(5-phospho-D-ribosyl)acetamidine -> ADP + 5-amino-1-(5-phospho-D-ribosyl)imidazole + 2 proton + hydrogenphosphate in the cytosol. phosphoribosylaminoimidazole synthase (EC 6.3.3.1), encoded by 203267.6.907_8.peg.
- 5-amino-1-(5-phospho-D-ribosyl)imidazole + ATP + Bicarbonate -> 5-amino-1-(5-phospho-D-ribosyl)imidazole-4-carboxylate + ADP + proton + hydrogenphosphate in the cytosol. Phosphoribosylaminoimidazole carboxylase (EC 4.1.1.21), encoded by 203267.6.30_9.peg.
- 5-amino-1-(5-phospho-D-ribosyl)imidazole-4-carboxylate + L-aspartate + ATP -> (S)-2-[5-Amino-1-(5-phospho-D-ribosyl)imidazole-4-carboxamido]succinate + ADP + proton + hydrogenphosphate in the cytosol. phosphoribosylaminoimidazolesuccinocarboxamide synthase (EC 6.3.2.6), encoded by 203267.6.140_10.peg.

Subsystem: Purine synthesis